Purine metabolism in Prevotella melaninogenica ATCC 25845
Subsystem of 553174.6 (emmamglass/ProbioticsAndWomensHealth), a genome-scale metabolic model of Prevotella melaninogenica ATCC 25845. It holds 68 reactions and 64 genes.
The model file names no subsystems; reactions are grouped by the subsystem or pathway that their identifiers have in BiGG, VMH, KEGG or MetaCyc, so a group may be only a fragment of its pathway.
The model names genes by KEGG entries, such as bth:BT_4350. These are probably homologs, not this organism's own genes.

1. 2'-Deoxyinosine-5'-triphosphate pyrophosphohydrolase (rxn02518_c), EC 3.6.1.-, 3.6.1.19
   dITP + H2O → dIMP + PPi + 2 H+  (cytosol)
   Genes: bth:BT_4350 or pmz:HMPREF0659_A5030

2. XTP pyrophosphohydrolase (rxn01962_c), EC 3.6.1.-, 3.6.1.19, 3.6.1.66
   XTP + H2O → XMP + PPi + 2 H+  (cytosol)
   Genes: bth:BT_4350 or pmz:HMPREF0659_A5030

3. IMP dehydrogenase (rxn27944_c), EC 1.1.1.205
   H2O + NAD + IMP ⇌ NADH + H+ + XMP  (cytosol)
   Genes: pmz:HMPREF0659_A6175

4. Xanthosine 5'-Phosphate Phosphohydrolase (rxn33762_c), EC 3.1.3.5
   H2O + XMP → Xanthosine + Phosphate  (cytosol)
   Genes: pmz:HMPREF0659_A6072 or sala:ESZ53_08050 or pmz:HMPREF0659_A6915 or dun:FDZ78_08885 or mfn:Ga0123462_0850 or ble:BleG1_3371 or pmz:HMPREF0659_A5395

5. Gmp Synthetase (rxn27919_c), EC 6.3.4.1, 6.3.5.2
   ATP + NH3 + XMP → PPi + AMP + 3 H+ + GMP  (cytosol)
   Genes: pmz:HMPREF0659_A5937

6. 5'-AMP nucleotidase (rxn30908_c), EC 3.1.3.5
   H2O + GMP ⇌ Guanosine + Phosphate  (cytosol)
   Genes: pmz:HMPREF0659_A6072 or sala:ESZ53_08050 or pmz:HMPREF0659_A6915 or dun:FDZ78_08885 or mfn:Ga0123462_0850 or ble:BleG1_3371 or pmz:HMPREF0659_A5395

7. Guanylate Kinase (rxn32176_c), EC 2.7.4.8
   ATP + H+ + GMP ⇌ ADP + GDP  (cytosol)
   Genes: pmz:HMPREF0659_A5246

8. GMP synthase (rxn38134_c), EC 6.3.5.2
   H2O + ATP + L-Glutamine + XMP → PPi + AMP + L-Glutamate + 3 H+ + GMP  (cytosol)
   Genes: pmz:HMPREF0659_A5937

9. GTP diphosphohydrolase (diphosphate-forming) (rxn33568_c), EC 3.6.1.19, 3.6.1.8
   H2O + GTP → GMP + PPi + 2 H+  (cytosol)
   Genes: bth:BT_4350 or pmz:HMPREF0659_A5030

10. Inosine 5'-triphosphate pyrophosphohydrolase (rxn32148_c), EC 3.6.1.-, 3.6.1.19, 3.6.1.8
   ITP + H2O → IMP + PPi + 2 H+  (cytosol)
   Genes: bth:BT_4350 or pmz:HMPREF0659_A5030

11. 5'-AMP nucleotidase (rxn30907_c), EC 3.1.3.5, 3.1.3.99
   H2O + IMP ⇌ Inosine + Phosphate  (cytosol)
   Genes: pmz:HMPREF0659_A6072 or sala:ESZ53_08050 or pmz:HMPREF0659_A6915 or dun:FDZ78_08885 or mfn:Ga0123462_0850 or ble:BleG1_3371 or pmz:HMPREF0659_A5395

12. ADENYLOSUCCINATE-SYNTHASE-RXN (rxn27686_c), EC 6.3.4.4
   GTP + L-Aspartate + IMP → Phosphate + GDP + 2 H+ + Adenylosuccinate  (cytosol)
   Genes: pmz:HMPREF0659_A5774

13. 6-N-(1,2-dicarboxyethyl)AMP AMP-lyase (rxn27708_c), EC 4.3.2.2
   Adenylosuccinate ⇌ AMP + Fumarate  (cytosol)
   Genes: pmz:HMPREF0659_A6153

14. 6-N-(1,2-Dicarboxyethyl)Amp Amp-Lyase (rxn35698_c), EC 4.3.2.2
   SAICAR ⇌ AICAR + Fumarate  (cytosol)
   Genes: pmz:HMPREF0659_A6153

15. 10-Formyltetrahydrofolate:5'-phosphoribosyl-5-amino-4- (rxn27692_c), EC 2.1.2.3
   10-Formyltetrahydrofolate + AICAR ⇌ FAICAR + Tetrahydrofolate  (cytosol)
   Genes: alq:C7Y71_005445 or pmz:HMPREF0659_A5388

16. Phosphoribosylglycinamide Formyltransferase (rxn32750_c), EC 2.1.2.2
   10-Formyltetrahydrofolate + GAR ⇌ H+ + Tetrahydrofolate + N-Formyl-GAR  (cytosol)
   Genes: pmz:HMPREF0659_A6854

17. Phosphoribosylformylglycinamidine Synthase (rxn32174_c), EC 6.3.5.3
   H2O + ATP + L-Glutamine + N-Formyl-GAR → 5'-Phosphoribosylformylglycinamidine + ADP + Phosphate + L-Glutamate + H+  (cytosol)
   Genes: pmz:HMPREF0659_A5256

18. Phosphoribosylformylglycinamidine Cyclo-Ligase (rxn32851_c), EC 6.3.3.1
   ATP + 5'-Phosphoribosylformylglycinamidine ⇌ AIR + ADP + Phosphate + H+  (cytosol)
   Genes: pmz:HMPREF0659_A6730

19. IMP 1,2-hydrolase (decyclizing) (rxn30710_c), EC 2.1.2.3, 3.5.4.10
   FAICAR → H2O + IMP  (cytosol)
   Genes: alq:C7Y71_005445 or pmz:HMPREF0659_A5388

20. Adp-Ribose Pyrophosphatase (rxn28560_c), EC 3.6.1.-, 3.6.1.13, 3.6.1.21
   ADPribose + H2O → ribose-5-phosphate + AMP + 2 H+  (cytosol)
   Genes: bpb:bpr_I0584 or pmz:HMPREF0659_A5812

21. Hypoxanthine Phosphoribosyltransferase (rxn32969_c), EC 2.4.2.8
   HYXN + PRPP → PPi + H+ + IMP  (cytosol)
   Genes: pmz:HMPREF0659_A5381

22. Diphosphate 5-Phospho-Alpha-D-Ribosyltransferase (rxn32386_c), EC 2.4.2.22, 2.4.2.7, 2.4.2.8
   Guanine + PRPP → PPi + H+ + GMP  (cytosol)
   Genes: pmz:HMPREF0659_A5381 or pmz:HMPREF0659_A5459 or pmz:HMPREF0659_A5042

23. Adenylokinase (rxn27685_c), EC 2.7.4.3
   ATP + AMP + H+ ⇌ 2 ADP  (cytosol)
   Genes: pmz:HMPREF0659_A5382 or dte:Dester_0118

24. 5-carboxyamino-1-(5-phospho-D-ribosyl)imidazole carboxymutase (rxn05115_c), EC 5.4.99.18
   5'-Phosphoribosyl-4-carboxy-5-aminoimidazole → 5-phosphoribosyl-5-carboxyaminoimidazole + H+  (cytosol)
   Genes: pmz:HMPREF0659_A5023

25. 3.6.4.9-RXN (rxn38233_c), EC 3.6.1.15, 3.6.1.3, 3.6.1.5
   H2O + ATP → ADP + Phosphate + H+  (cytosol)
   Genes: pmz:HMPREF0659_A5509 or ego:BBD34_01500 or smu:SMU_426 or cthd:CDO33_11130

26. Sulfate Adenylyltransferase (rxn33490_c), EC 2.7.7.4
   APS + PPi → Sulfate + ATP  (cytosol)
   Genes: fer:FNB15_04195 or swd:Swoo_1687 or apb:SAR116_1532 or rpc:RPC_4017 or mfn:Ga0123462_0407 or aar:Acear_2132 or nde:NIDE0411

27. Adenylylsulfate Kinase (rxn27688_c), EC 2.7.1.25
   ATP + APS ⇌ 3-phosphoadenylylsulfate + ADP + H+  (cytosol)
   Genes: fer:FNB15_04195 or apb:SAR116_1532 or rpc:RPC_4017 or aar:Acear_2132 or nde:NIDE0411

28. Adenylate Cyclase, Nucleus (rxn35429_c), EC 4.6.1.1
   ATP → PPi + H+ + cAMP  (cytosol)
   Genes: sesp:BN6_11700 or bof:FQV39_14950 or aba:Acid345_2395 or sulr:B649_05835 or marb:CJ263_19585 or pmz:HMPREF0659_A6240

29. Adenosine 3',5'-Phosphate 5'-Nucleotidohydrolase, Nucleus (rxn35432_c), EC 3.1.4.17, 3.1.4.53
   cAMP + H2O → AMP + H+  (cytosol)
   Genes: nev:NTE_01099

30. Guanylate Cyclase, Nucleus (rxn35443_c), EC 4.6.1.1, 4.6.1.2
   GTP → cGMP + PPi + H+  (cytosol)
   Genes: sesp:BN6_11700 or bof:FQV39_14950 or aba:Acid345_2395 or sulr:B649_05835 or marb:CJ263_19585 or pmz:HMPREF0659_A6240

31. 2'-Deoxyguanosine 5'-diphosphate:oxidized-thioredoxin (rxn30429_c), EC 1.17.4.1
   GDP + trdrd ⇌ dGDP + H2O + trdox  (cytosol)
   Genes: pmz:HMPREF0659_A5009 or pmz:HMPREF0659_A5008 or erm:EYR00_05710 or pmz:HMPREF0659_A7405

32. dATP:pyruvate O2-phosphotransferase (rxn35430_c), EC 2.7.1.40
   Phosphoenolpyruvate + H+ + dGDP ⇌ Pyruvate + dGTP  (cytosol)
   Genes: pmz:HMPREF0659_A6470

33. GTP:pyruvate 2-O-phosphotransferase (rxn35442_c), EC 2.7.1.40
   GDP + Phosphoenolpyruvate + H+ ⇌ Pyruvate + GTP  (cytosol)
   Genes: pmz:HMPREF0659_A6470

34. dATP:pyruvate 2-O-phosphotransferase (rxn35439_c), EC 2.7.1.40
   Phosphoenolpyruvate + H+ + dADP ⇌ Pyruvate + dATP  (cytosol)
   Genes: pmz:HMPREF0659_A6470

35. 2'-Deoxyguanosine 5'-triphosphate diphosphohydrolase (rxn32974_c), EC 3.6.1.-, 3.6.1.19
   dGTP + H2O → dGMP + PPi + 2 H+  (cytosol)
   Genes: bth:BT_4350 or pmz:HMPREF0659_A5030

36. 2'-Deoxyguanosine 5'-monophosphate phosphohydrolase (rxn32378_c), EC 3.1.3.5
   H2O + dGMP → Deoxyguanosine + Phosphate  (cytosol)
   Genes: pmz:HMPREF0659_A6072 or sala:ESZ53_08050 or pmz:HMPREF0659_A6915 or dun:FDZ78_08885 or mfn:Ga0123462_0850 or ble:BleG1_3371 or pmz:HMPREF0659_A5395

37. dGTP triphosphohydrolase (rxn01352_c), EC 3.1.5.1
   H2O + dGTP ⇌ Deoxyguanosine + H+ + Triphosphate  (cytosol)
   Genes: pmz:HMPREF0659_A6247

38. Dgmp Phosphotransferase (rxn32939_c), EC 2.7.4.12, 2.7.4.8
   ATP + H+ + dGMP ⇌ ADP + dGDP  (cytosol)
   Genes: pmz:HMPREF0659_A5246

39. 2'-Deoxyadenosine 5'-diphosphate:oxidized-thioredoxin (rxn30428_c), EC 1.17.4.1
   ADP + trdrd ⇌ H2O + dADP + trdox  (cytosol)
   Genes: pmz:HMPREF0659_A5009 or pmz:HMPREF0659_A5008 or erm:EYR00_05710 or pmz:HMPREF0659_A7405

40. Atp:Damp Phosphotransferase (rxn32473_c), EC 2.7.4.11, 2.7.4.3
   dAMP + ATP + H+ ⇌ dADP + ADP  (cytosol)
   Genes: pmz:HMPREF0659_A5382 or dte:Dester_0118

41. 5'-Nucleotidase (rxn31973_c), EC 3.1.3.5
   H2O + AMP → Adenosine + Phosphate  (cytosol)
   Genes: pmz:HMPREF0659_A6072 or sala:ESZ53_08050 or pmz:HMPREF0659_A6915 or dun:FDZ78_08885 or mfn:Ga0123462_0850 or ble:BleG1_3371 or pmz:HMPREF0659_A5395

42. ADENOSINE-KINASE-RXN (rxn38020_c), EC 2.7.1.20, 2.7.1.74
   ATP + Adenosine → ADP + AMP + H+  (cytosol)
   Genes: pmz:HMPREF0659_A6629 or pmz:HMPREF0659_A6628

43. Purine Nucleoside Phosphorylase (rxn30188_c), EC 2.4.2.1
   Phosphate + Adenosine ⇌ Adenine + Ribose 1-phosphate  (cytosol)
   Genes: pmz:HMPREF0659_A5845

44. ADENPRIBOSYLTRAN-RXN (rxn38024_c), EC 2.4.2.7, 2.4.2.8
   Adenine + PRPP → PPi + AMP + H+  (cytosol)
   Genes: pmz:HMPREF0659_A5381 or pmz:HMPREF0659_A5042

45. Deoxyadenosine:orthophosphate ribosyltransferase (rxn01859_c), EC 2.4.2.1
   Adenine + deoxyribose-1-phosphate → Phosphate + Deoxyadenosine  (cytosol)
   Genes: pmz:HMPREF0659_A5845

46. ATP:deoxyadenosine 5'-phosphotransferase (rxn01508_c), EC 2.7.1.76
   ATP + Deoxyadenosine ⇌ ADP + H+ + dAMP  (cytosol)
   Genes: pmz:HMPREF0659_A6629 or pmz:HMPREF0659_A6628

47. 2'-Deoxyadenosine 5'-monophosphate phosphohydrolase (rxn33474_c), EC 3.1.3.5
   H2O + dAMP → Deoxyadenosine + Phosphate  (cytosol)
   Genes: pmz:HMPREF0659_A6072 or sala:ESZ53_08050 or pmz:HMPREF0659_A6915 or dun:FDZ78_08885 or mfn:Ga0123462_0850 or ble:BleG1_3371 or pmz:HMPREF0659_A5395

48. Inosine:Phosphate Alpha-D-Ribosyltransferase (rxn01358_c), EC 2.4.2.1, 2.4.2.15
   HYXN + Ribose 1-phosphate → Phosphate + Inosine  (cytosol)
   Genes: pmz:HMPREF0659_A5845

49. Xanthosine:Orthophosphate Ribosyltransferase (rxn33382_c), EC 2.4.2.-, 2.4.2.1
   XAN + Ribose 1-phosphate → Phosphate + Xanthosine  (cytosol)
   Genes: pmz:HMPREF0659_A5845

50. Purine Nucleoside Phosphorylase (rxn30189_c), EC 2.4.2.1, 2.4.2.15
   Guanine + Ribose 1-phosphate → Phosphate + Guanosine  (cytosol)
   Genes: pmz:HMPREF0659_A5845

51. Allantoinase (rxn19141_c), EC 3.5.2.5
   (S)-(+)-allantoin + H2O → Allantoate + H+  (cytosol)
   Genes: pcr:Pcryo_1919

52. 2',3'-Cyclic GMP 3'-nucleotidohydrolase (rxn19339_c), EC 3.1.4.16
   2',3'-Cyclic GMP + H2O ⇌ Gp + H+  (cytosol)
   Genes: pmz:HMPREF0659_A5589

53. 3'-nucleotidase (GMP) (rxn17765_c), EC 3.1.3.6
   H2O + Gp → Phosphate + Guanosine  (cytosol)
   Genes: pmz:HMPREF0659_A5589

54. 2',3'-Cyclic AMP 3'-nucleotidohydrolase (rxn19338_c), EC 3.1.4.16
   2',3'-Cyclic AMP + H2O ⇌ 3'-AMP + H+  (cytosol)
   Genes: pmz:HMPREF0659_A5589

55. 3'-Adenosine monophosphate phosphohydrolase (rxn17763_c), EC 3.1.3.6
   H2O + 3'-AMP → Phosphate + Adenosine  (cytosol)
   Genes: pmz:HMPREF0659_A5589

56. Guanine Deaminase (rxn33256_c), EC 3.5.4.3
   H2O + H+ + Guanine → NH3 + XAN  (cytosol)
   Genes: pmz:HMPREF0659_A7118

57. Xmp:Pyrophosphate Phosphoribosyltransferase (rxn33365_c), EC 2.4.2.22, 2.4.2.8
   XAN + PRPP → PPi + H+ + XMP  (cytosol)
   Genes: pmz:HMPREF0659_A5381 or pmz:HMPREF0659_A5459

58. Glutamine Ribosylpyrophosphate 5-Phosphate Amidotransferase (rxn28100_c), EC 2.4.2.14
   H2O + L-Glutamine + PRPP → PPi + L-Glutamate + H+ + 5-Phosphoribosylamine  (cytosol)
   Genes: pmz:HMPREF0659_A5881

59. Phosphoribosylglycinamide Synthetase (rxn27916_c), EC 6.3.4.13
   5-Phosphoribosylamine + ATP + Glycine → GAR + ADP + Phosphate + H+  (cytosol)
   Genes: pmz:HMPREF0659_A6752

60. 1-(5'-Phosphoribosyl)-5-Amino-4-Imidazolecarboxamide:Pyrophosphate Phosphoribosyltransferase (rxn03039_c), EC 2.4.2.7
   5-Amino-4-imidazolecarboxyamide + PRPP → AICAR + PPi + H+  (cytosol)
   Genes: pmz:HMPREF0659_A5042

61. Phosphoribosylaminoimidazole-Succinocarboxamide Synthetase (rxn37546_c), EC 6.3.2.6
   ATP + L-Aspartate + 5'-Phosphoribosyl-4-carboxy-5-aminoimidazole → ADP + Phosphate + 2 H+ + SAICAR  (cytosol)
   Genes: pmz:HMPREF0659_A6716

62. Deoxyguanosine:orthophosphate ribosyltransferase (rxn01446_c), EC 2.4.2.1, 2.4.2.4
   deoxyribose-1-phosphate + Guanine → Phosphate + Deoxyguanosine  (cytosol)
   Genes: pmz:HMPREF0659_A5845

63. Deoxyinosine:orthophosphate ribosyltransferase (rxn01985_c), EC 2.4.2.1, 2.4.2.4
   HYXN + deoxyribose-1-phosphate → Deoxyinosine + Phosphate  (cytosol)
   Genes: pmz:HMPREF0659_A5845

64. Gtp Diphosphokinase (rxn33193_c), EC 2.7.6.5
   ATP + GTP ⇌ Guanosine 5'-triphosphate,3'-diphosphate + AMP + 2 H+  (cytosol)
   Genes: pmz:HMPREF0659_A6077 or pmz:HMPREF0659_A6746

65. Guanosine-5'-Triphosphate,3'-Diphosphate Pyrophosphatase (rxn33412_c), EC 3.6.1.11, 3.6.1.40
   H2O + Guanosine 5'-triphosphate,3'-diphosphate → Phosphate + H+ + Guanosine 3',5'-bis(diphosphate)  (cytosol)
   Genes: tav:G4V39_10830

66. Guanosine-3',5'-bis(diphosphate) 3'-pyrophosphohydrolase (rxn33062_c), EC 3.1.7.2
   Guanosine 3',5'-bis(diphosphate) + H2O → PPi + GDP  (cytosol)
   Genes: pmz:HMPREF0659_A6077 or pmz:HMPREF0659_A6746

67. APS:ATP adenylyltransferase (rxn35431_c), EC 2.7.7.53
   ATP + APS → AppppA + Sulfate + H+  (cytosol)
   Genes: mets:DK389_12320

68. ADP:ATP adenylyltransferase (rxn35428_c), EC 2.7.7.53
   ATP + ADP → Phosphate + H+ + AppppA  (cytosol)
   Genes: mets:DK389_12320

Genes: bth:BT_4350, pmz:HMPREF0659_A5030, bpb:bpr_I0584, pmz:HMPREF0659_A5812, pmz:HMPREF0659_A5381, pmz:HMPREF0659_A5042, pmz:HMPREF0659_A5459, pmz:HMPREF0659_A5382, dte:Dester_0118, pmz:HMPREF0659_A5023, pmz:HMPREF0659_A5509, ego:BBD34_01500, smu:SMU_426, cthd:CDO33_11130, fer:FNB15_04195, swd:Swoo_1687, apb:SAR116_1532, rpc:RPC_4017, mfn:Ga0123462_0407, aar:Acear_2132, nde:NIDE0411, nev:NTE_01099, pmz:HMPREF0659_A6752, sesp:BN6_11700, bof:FQV39_14950, aba:Acid345_2395, sulr:B649_05835, marb:CJ263_19585, pmz:HMPREF0659_A6240, pmz:HMPREF0659_A6175, pmz:HMPREF0659_A5009, pmz:HMPREF0659_A5008, erm:EYR00_05710, pmz:HMPREF0659_A7405, pmz:HMPREF0659_A6072, sala:ESZ53_08050, pmz:HMPREF0659_A6915, dun:FDZ78_08885, mfn:Ga0123462_0850, ble:BleG1_3371, pmz:HMPREF0659_A5395, pmz:HMPREF0659_A6153, pcr:Pcryo_1919, pmz:HMPREF0659_A6629, pmz:HMPREF0659_A6628, pmz:HMPREF0659_A5589, pmz:HMPREF0659_A7118, pmz:HMPREF0659_A5881, alq:C7Y71_005445, pmz:HMPREF0659_A5388, pmz:HMPREF0659_A5774, pmz:HMPREF0659_A6716, pmz:HMPREF0659_A5845, pmz:HMPREF0659_A6854, pmz:HMPREF0659_A6470, pmz:HMPREF0659_A5256, pmz:HMPREF0659_A6730, pmz:HMPREF0659_A5246, pmz:HMPREF0659_A6077, pmz:HMPREF0659_A6746, mets:DK389_12320, pmz:HMPREF0659_A6247, tav:G4V39_10830, pmz:HMPREF0659_A5937